AGORA2 Clostridium botulinum B1 str Okra: Pyrimidine catabolism
Organism: Clostridium botulinum B1 str Okra
22 reactions and 29 genes.

reaction | equation | compartment | EC | gene rule | PMID
Cytosine Deaminase | cytosine + H2O + H+ → Ammonium + uracil | cytosol | 3.5.4.1 | CLD_RS10255 or WP_003402031.1 | -
Pyrimidine-Nucleoside Phosphorylase (Uracil) | phosphate + Uridine ⇌ alpha-D-Ribose 1-phosphate + uracil | cytosol | 2.4.2.2, 2.4.2.3 | WP_015957448.1 or CLD_RS09200 | -
pyrimidine nucleoside phosphorylase cytosine | cytosine + alpha-D-Ribose 1-phosphate ⇌ Cytidine + phosphate | cytosol | 2.4.2.2 | CLD_RS09200 or WP_015957448.1 | -
Cytidine Deaminase | Cytidine + H2O + H+ → Ammonium + Uridine | cytosol | 3.5.4.5 | (WP_003357963.1 or CLD_RS14940 or WP_015957516.1 or WP_003399093.1 or WP_003355957.1 or CLD_RS01540 or CLD_RS17175) or CLD_RS06125 | -
dCMP deaminase irreversible | dCMP + H2O + H+ → dUMP + Ammonium | cytosol | - | CLD_RS00910 | -
5-Nucleotidase (dUMP) | dUMP + H2O → Deoxyuridine + phosphate | cytosol | 3.1.3.5, 3.1.3.89 | WP_012291514.1 or CLD_RS01385 | -
dCTP aminohydrolase (dUMP-forming) | dCTP + 2 H2O → dUMP + Ammonium + Diphosphate | cytosol | - | CLD_RS14940 or WP_015957516.1 or WP_003399093.1 or WP_003357963.1 or CLD_RS17175 or WP_003355957.1 or CLD_RS01540 | -
NAD dependent dihydoorotic acid dehydrogenase | (S)-dihydroorotate + NAD+ → H+ + NADH + Orotate | cytosol | - | 498213.7.3358_11.peg or 498213.7.3359_10.peg | -
Dihydropyrimidinase (5, 6-Dihydrouracil) | 5,6-dihydrouracil + H2O → N-carbamoyl-beta-alaninate + H+ | cytosol | 3.5.2.2 | WP_003402632.1 or (CLD_RS04270 or CLD_RS01645) | -
B-Ureidopropionase | N-carbamoyl-beta-alaninate + H2O + 2 H+ → beta-alanine + CO2 + Ammonium | cytosol | 3.5.1.6 | CLD_RS03465 | -
Dihydropyrimidinase (Dihydrothymine) | 5,6-dihydrothymine + H2O → 3-Ureidoisobutyrate + H+ | cytosol | 3.5.2.2 | WP_003402632.1 or (CLD_RS04270 or CLD_RS01645) | -
Beta-Ureidopropionase (D-3-Amino-Isobutanoate Forming) | 3-Ureidoisobutyrate + H2O + 2 H+ → D-3-Amino-isobutanoate + CO2 + Ammonium | cytosol | - | CLD_RS03465 | -
Dihydrothymin Dehydrogenase (NADP) | 5,6-dihydrothymine + NADP+ ⇌ H+ + NADPH + Thymine | cytosol | 1.3.1.2 | CLD_RS14190 | -
dihydrouracil dehydrogenase (NADP) irreversible | 5,6-dihydrouracil + NADP+ → H+ + NADPH + uracil | cytosol | - | CLD_RS14190 | -
DUTP Diphosphatase | dUTP + H2O → dUMP + H+ + Diphosphate | cytosol | 3.6.1.-, 3.6.1.23, 3.6.1.9 | CLD_RS06430 or (CLD_RS02400 or CLD_RS01915 or WP_003399419.1 or WP_004451305.1 or WP_015957597.1) | -
5-Methylcytosine aminohydrolase | 5-Methylcytosine + H2O + H+ → Ammonium + Thymine | cytosol | 3.5.4.1 | WP_003402031.1 or CLD_RS10255 | -
5-Nucleotidase (dCMP) | dCMP + H2O → Deoxycytidine + phosphate | cytosol | 3.1.3.5, 3.1.3.89 | WP_012291514.1 | -
Deoxycytidine Deaminase | Deoxycytidine + H2O + H+ → Deoxyuridine + Ammonium | cytosol | 3.5.4.5 | (WP_015957516.1 or WP_003399093.1 or CLD_RS14940 or WP_003357963.1 or CLD_RS17175 or WP_003355957.1 or CLD_RS01540) or CLD_RS06125 | -
5-Nucleotidase (CMP) | CMP + H2O → Cytidine + phosphate | cytosol | 3.1.3.5, 3.1.3.91 | WP_012291514.1 | -
5-Nucleotidase (dTMP) | dTMP + H2O → phosphate + Thymidine | cytosol | 3.1.3.35, 3.1.3.5, 3.1.3.89 | WP_012291514.1 | -
P1,P4-Bis(5-nucleosyl)-tetraphosphate nucleotidohydrolase | H2O + P1,P4-Bis(5-uridyl) tetraphosphate; UppppU ⇌ 2 H+ + UMP + UTP | cytosol | 3.6.1.17 | CLD_RS06875 | -
5-Nucleotidase (UMP) | H2O + UMP → phosphate + Uridine | cytosol | 3.1.3.5 | WP_012291514.1 | -

Genes: CLD_RS03465, CLD_RS10255, WP_003402031.1, WP_003357963.1, CLD_RS14940, WP_015957516.1, WP_003399093.1, WP_003355957.1, CLD_RS01540, CLD_RS17175, CLD_RS06125, CLD_RS00910, 498213.7.3358_11.peg, 498213.7.3359_10.peg, WP_003402632.1, CLD_RS04270, CLD_RS01645, CLD_RS14190, CLD_RS06430, CLD_RS02400, CLD_RS01915, WP_003399419.1, WP_004451305.1, WP_015957597.1, WP_012291514.1, CLD_RS01385, CLD_RS09200, WP_015957448.1, CLD_RS06875